One subsystem of Gut microbiome atlas model msp_0906, a genome-scale metabolic model of [Clostridium] sp. 2789STDY5834924 (metagenomic species pangenome msp_0906): 23 reactions.
The model file names no subsystems; reactions are grouped by the subsystem or pathway that their identifiers have in BiGG, VMH, KEGG or MetaCyc, so a group may be only a fragment of its pathway.

1. Acetyl-CoA:carbon-dioxide ligase (ADP-forming), EC 6.4.1.2
   ATP + Acetyl-CoA + H2CO3 <-> ADP + Phosphate + H+ + Malonyl-CoA  (cytosol)

2. (3R)-3-Hydroxybutanoyl-[acyl-carrier protein]:NADP+ oxidoreductase, EC 1.1.1.100, 2.3.1.85, 2.3.1.86
   NADP + (R)-3-Hydroxybutanoyl-[acyl-carrier protein] <-> NADPH + H+ + Acetoacetyl-ACP  (cytosol)

3. Octanoyl-[acyl-carrier protein]:malonyl-[acyl-carrier-protein], EC 2.3.1.41, 2.3.1.85, 2.3.1.86, 2.3.1.179, 2.3.1.180
   H+ + Octanoyl-ACP + Malonyl-acyl-carrierprotein- -> CO2 + 3-oxodecanoyl-acp + ACP  (cytosol)

4. (3R)-3-Hydroxydecanoyl-[acyl-carrier-protein]:NADP+ oxidoreductase, EC 1.1.1.100, 2.3.1.85, 2.3.1.86
   NADPH + H+ + 3-oxodecanoyl-acp -> NADP + (R)-3-Hydroxydecanoyl-[acyl-carrier protein]  (cytosol)

5. Tetradecanoyl-[acyl-carrier protein]:malonyl-[acyl-carrier-protein], EC 2.3.1.41, 2.3.1.85, 2.3.1.86, 2.3.1.179, 2.3.1.180
   H+ + Myristoyl-ACP + Malonyl-acyl-carrierprotein- -> CO2 + 3-oxohexadecanoyl-acp + ACP  (cytosol)

6. (3R)-3-Hydroxypalmitoyl-[acyl-carrier-protein]:NADP+ oxidoreductase, EC 1.1.1.100, 2.3.1.85, 2.3.1.86
   NADPH + H+ + 3-oxohexadecanoyl-acp -> NADP + R-3-hydroxypalmitoyl-acyl-carrierprotein-  (cytosol)

7. dodecanoyl-[acyl-carrier-protein]:malonyl-[acyl-carrier-protein], EC 2.3.1.41, 2.3.1.85, 2.3.1.86, 2.3.1.179, 2.3.1.180
   H+ + Dodecanoyl-ACP + Malonyl-acyl-carrierprotein- -> CO2 + 3-oxotetradecanoyl-acp + ACP  (cytosol)

8. (3R)-3-Hydroxytetradecanoyl-[acyl-carrier-protein]:NADP+, EC 1.1.1.100, 2.3.1.85, 2.3.1.86
   NADPH + H+ + 3-oxotetradecanoyl-acp -> NADP + HMA  (cytosol)

9. butyryl-[acyl-carrier protein]:malonyl-[acyl-carrier-protein], EC 2.3.1.41, 2.3.1.85, 2.3.1.86, 2.3.1.179, 2.3.1.180
   H+ + Butyryl-ACP + Malonyl-acyl-carrierprotein- -> CO2 + 3-Oxohexanoyl-[acp] + ACP  (cytosol)

10. (3R)-3-Hydroxyhexanoyl-[acyl-carrier-protein]:NADP+ oxidoreductase, EC 1.1.1.100, 2.3.1.85, 2.3.1.86
   NADPH + H+ + 3-Oxohexanoyl-[acp] -> NADP + D-3-Hydroxyhexanoyl-[acp]  (cytosol)

11. Acyl-[acyl-carrier-protein]:malonyl-[acyl-carrier-protein], EC 2.3.1.41, 2.3.1.85, 2.3.1.86, 2.3.1.179, 2.3.1.180
   H+ + Malonyl-acyl-carrierprotein- + Acetyl-ACP -> CO2 + Acetoacetyl-ACP + ACP  (cytosol)

12. Decanoyl-[acyl-carrier protein]:malonyl-[acyl-carrier-protein], EC 2.3.1.41, 2.3.1.85, 2.3.1.86, 2.3.1.179, 2.3.1.180
   H+ + Decanoyl-ACP + Malonyl-acyl-carrierprotein- -> CO2 + 3-oxododecanoyl-acp + ACP  (cytosol)

13. (3R)-3-Hydroxydodecanoyl-[acyl-carrier-protein]:NADP+ oxidoreductase, EC 1.1.1.100, 2.3.1.85, 2.3.1.86
   NADPH + H+ + 3-oxododecanoyl-acp -> NADP + D-3-Hydroxydodecanoyl-[acp]  (cytosol)

14. hexanoyl-[acyl-carrier protein]:malonyl-[acyl-carrier-protein], EC 2.3.1.41, 2.3.1.85, 2.3.1.86, 2.3.1.179, 2.3.1.180
   H+ + Hexanoyl-ACP + Malonyl-acyl-carrierprotein- -> CO2 + 3-oxooctanoyl-acp + ACP  (cytosol)

15. (3R)-3-Hydroxyoctanoyl-[acyl-carrier-protein]:NADP+ oxidoreductase, EC 1.1.1.100, 2.3.1.85, 2.3.1.86
   NADPH + H+ + 3-oxooctanoyl-acp -> NADP + (R)-3-Hydroxyoctanoyl-[acyl-carrier protein]  (cytosol)

16. Oleoyl-[acyl-carrier-protein] hydrolase, EC 2.3.1.85, 3.1.2.14
   H2O + hexadecanoyl-acp -> H+ + Palmitate + ACP  (cytosol)

17. Palmitate:CoA ligase (AMP-forming), EC 6.2.1.3
   ATP + CoA + H+ + Palmitate -> PPi + AMP + Palmitoyl-CoA  (cytosol)

18. Dodecanoyl-[acyl-carrier-protein] hydrolase, EC 3.1.2.21, 3.1.2.14
   H2O + Dodecanoyl-ACP -> H+ + ddca + ACP  (cytosol)

19. 3oxoacyl-acp reductase (c18:0), EC 1.1.1.100
   NADPH + H+ + 3-Oxostearoyl-[acp] -> NADP + 3-Hydroxystearoyl-[acp]  (cytosol)

20. fatty-acyl-ACP hydrolase, EC 3.1.2.14, 3.1.2.-
   H2O + Decanoyl-ACP -> H+ + Decanoate + ACP  (cytosol)

21. fatty-acyl-ACP hydrolase, EC 3.1.2.14
   H2O + Myristoyl-ACP -> H+ + Myristic acid + ACP  (cytosol)

22. fatty-acyl-ACP hydrolase, EC 3.1.2.14, 3.1.2.-
   H2O + Octanoyl-ACP -> H+ + octanoate + ACP  (cytosol)

23. fatty-acyl-ACP hydrolase, EC 3.1.2.14
   H2O + Octadecanoyl-ACP -> H+ + ocdca + ACP  (cytosol)

Subsystem: Fatty acid biosynthesis